AGORA2 Bacteroides pyogenes F0041: Cell wall biosynthesis
Organism: Bacteroides pyogenes F0041
15 reactions and 11 genes.

- Acetyl-CoA + D-Glucosamine 1-phosphate => N-Acetyl-D-glucosamine 1-phosphate + CoA + H+ in the cytosol. glucosamine-1-phosphate N-acetyltransferase (EC 2.3.1.157), no gene assigned. MetaNetX MNXR2417.
- D-Glucosamine 1-phosphate <=> D-Glucosamine 6-phosphate in the cytosol. phosphoglucosamine mutase (EC 5.4.2.10), encoded by HMPREF1981_RS01225. MetaNetX MNXR4183.
- dTDP-4-dehydro-6-deoxy-alpha-D-glucose(2-) => dTDP-4-dehydro-6-deoxy-L-mannose(2-) in the cytosol. DTDP-4-Dehydrorhamnose 3, 5-Epimerase (EC 5.1.3.13), encoded by HMPREF1981_RS03605. MetaNetX MNXR74752.
- H+ + NADPH + UDP-N-acetyl-3-O-(1-carboxyvinyl)-D-glucosamine => NADP+ + UDP-N-acetylmuramate in the cytosol. UDP-N-acetylenolpyruvoylglucosamine reductase (EC 1.1.1.158), encoded by HMPREF1981_RS10280. MetaNetX MNXR55988.
- L-alanine + ATP + UDP-N-acetylmuramate => ADP + H+ + phosphate + UDP-N-acetylmuramoyl-L-alanine in the cytosol. UDP-N-acetylmuramoyl-L-alanine synthetase (EC 6.3.2.8), encoded by HMPREF1981_RS15090. MetaNetX MNXR55986.
- ATP + D-Glutamate + UDP-N-acetylmuramoyl-L-alanine => ADP + H+ + phosphate + UDP-N-acetylmuramoyl-L-alanyl-D-glutamate in the cytosol. UDP-N-acetylmuramoyl-L-alanyl-D-glutamate synthetase (EC 6.3.2.9), encoded by HMPREF1981_RS15075. MetaNetX MNXR5205.
- meso-2,6-Diaminoheptanedioate + ATP + UDP-N-acetylmuramoyl-L-alanyl-D-glutamate => ADP + H+ + phosphate + UDP-N-acetylmuramoyl-L-alanyl-D-gamma-glutamyl-meso-2,6-diaminopimelate in the cytosol. UDP-N-acetylmuramoyl-L-alanyl-D-glutamyl-meso-2,6-diaminopimelate synthetase (EC 6.3.2.13), encoded by HMPREF1981_RS15065. MetaNetX MNXR5186.
- D-Alanyl-D-alanine + ATP + UDP-N-acetylmuramoyl-L-alanyl-D-gamma-glutamyl-meso-2,6-diaminopimelate => ADP + H+ + phosphate + UDP-N-acetylmuramoyl-L-alanyl-D-glutamyl-meso-2,6-diaminopimeloyl-D-alanyl-D-alanine in the cytosol. UDP-N-acetylmuramoyl-L-alanyl-D-glutamyl-meso-2,6-diaminopimeloyl-D-alanyl-D-alanine synthetase (EC 6.3.2.15), no gene assigned. MetaNetX MNXR5251.
- Undecaprenyl phosphate + UDP-N-acetylmuramoyl-L-alanyl-D-glutamyl-meso-2,6-diaminopimeloyl-D-alanyl-D-alanine => Undecaprenyl-diphospho-N-acetylmuramoyl-L-alanyl-D-glutamyl-meso-2,6-diaminopimeloyl-D-alanyl-D-alanine + UMP in the cytosol. phospho-N-acetylmuramoyl-pentapeptide-transferase (meso-2,6-diaminopimelate) (EC 2.7.8.13), encoded by HMPREF1981_RS15070. MetaNetX MNXR4101.
- UDP-N-acetyl-alpha-D-glucosamine(2-) + Undecaprenyl-diphospho-N-acetylmuramoyl-L-alanyl-D-glutamyl-meso-2,6-diaminopimeloyl-D-alanyl-D-alanine => H+ + Undecaprenyl-diphospho-N-acetylmuramoyl-(N-acetylglucosamine)-L-ala-D-glu-meso-2,6-diaminopimeloyl-D-ala-D-ala + UDP in the cytosol. UDP-N-acetylglucosamine-N-acetylmuramyl-(pentapeptide)pyrophosphoryl-undecaprenol N-acetylglucosamine transferase (EC 2.4.1.227), encoded by HMPREF1981_RS15085. MetaNetX MNXR55985.
- Peptidoglycan polymer (n-1 subunits) + H+ + Undecaprenyl-diphospho-N-acetylmuramoyl-(N-acetylglucosamine)-L-ala-D-glu-meso-2,6-diaminopimeloyl-D-ala-D-ala => Peptidoglycan polymer (n subunits) + CO2 + Undecaprenyl diphosphate in the cytosol. Peptidoglycan subunit synthesis, no gene assigned. MetaNetX MNXR67415.
- H2O + Undecaprenyl diphosphate => H+ + phosphate + Undecaprenyl phosphate in the cytosol. undecaprenyl-diphosphatase (EC 3.6.1.27), encoded by HMPREF1981_RS03225. MetaNetX MNXR55989.
- UDP-N-acetylmuramoyl-L-alanyl-gamma-D-glutamyl-L-lysyl-D-alanyl-D-alanine + Undecaprenyl phosphate => Undecaprenyl-diphospho-N-acetylmuramoyl-L-alanyl-gamma-D-glutamyl-L-lysyl-D-alanyl-D-alanine + UMP in the cytosol. phospho-N-acetylmuramoyl-pentapeptide-transferase (gamma-glutamate) (EC 2.7.8.13), encoded by HMPREF1981_RS15070. MetaNetX MNXR55822.
- Undecaprenyl-diphospho-N-acetylmuramoyl-L-alanyl-gamma-D-glutamyl-L-lysyl-D-alanyl-D-alanine + UDP-N-acetyl-alpha-D-glucosamine(2-) => H+ + Undecaprenyl-diphospho-N-acetylmuramoyl-(N-acetylglucosamine)-L-alanyl-gamma-D-glutamyl-L-lysyl-D-alanyl-D-alanine + UDP in the cytosol. UDP-N-acetylglucosamine-N-acetylmuramyl-(pentapeptide)pyrophosphoryl-undecaprenol N-acetylglucosamine transferase (EC 2.4.1.227), encoded by HMPREF1981_RS15085. MetaNetX MNXR55984.
- Farnesyl diphosphate + 8 Isopentenyl diphosphate => 8 Diphosphate + Undecaprenyl diphosphate in the cytosol. Undecaprenyl diphosphate synthase (EC 2.5.1.31), encoded by HMPREF1981_RS08245 or HMPREF1981_RS01265. MetaNetX MNXR55990.